One subsystem of 645462.3.PATRIC.KEGGprot.bhi (csbl/cdifficile_diet_interactions), a genome-scale metabolic model of an organism or community that the file does not name: 8 reactions and 17 genes.
The model file names no subsystems; reactions are grouped by the subsystem or pathway that their identifiers have in BiGG, VMH, KEGG or MetaCyc, so a group may be only a fragment of its pathway.
Gene identifiers with a prefix, such as pfu:PF0075, appear to be sequence matches in KEGG and can belong to other species.

1. primary_alcohol:NAD+ oxidoreductase, EC 1.1.1.1, 1.1.1.71
   1-Alcohol + NAD <=> RCHO + NADH + H+  (cytosol)
   Genes: pfu:PF0075 or toc:Toce_0214 or cdc:CD196_0353 or cdc:CD196_2753 or pdc:CDIF630_03291

2. Aldehyde:NAD+ oxidoreductase, EC 1.2.1.3, 1.2.1.5
   H2O + NAD + RCHO <=> Fatty acid + NADH + 2 H+  (cytosol)
   Genes: cdc:CD196_2070

3. Acetyl-Coa C-Acyltransferase, Putative / 3-Ketoacyl-Coa Thiolase, Putative, EC 2.3.1.9
   2 Acetyl-CoA <=> Acetoacetyl-CoA + CoA  (cytosol)
   Genes: cdc:CD196_2517 or cdf:CD630_10590 or cdc:CD196_2758

4. Butanoyl-CoA:oxygen 2-oxidoreductase, EC 1.3.3.6, 1.3.8.1, 1.3.99.-
   FAD + Butyryl-CoA <=> FADH2 + Crotonyl-CoA  (cytosol)
   Genes: acac:EYQ97_00785 or cdc:CD196_0931 or psyt:DSAG12_01122 or ctc:CTC_01387 or nth:Nther_1881 or fnu:FN1424

5. Probable Enoyl-Coa Hydratase/Isomerase, EC 4.2.1.-, 4.2.1.17, 4.2.1.55
   Crotonyl-CoA + H2O <=> (S)-3-Hydroxybutyryl-CoA  (cytosol)
   Genes: cdc:CD196_0934 or pdc:CDIF630_00919

6. Lauroyl-CoA:(acceptor) 2,3-oxidoreductase, EC 1.3.3.6, 1.3.99.-, 1.3.99.13
   (2E)-Dodecenoyl-CoA + FADH2 => Lauroyl-CoA + FAD  (cytosol)
   Genes: psyt:DSAG12_01122

7. Octanoyl-CoA:oxygen 2-oxidoreductase, EC 1.3.3.6, 1.3.99.-, 1.3.99.13
   (2E)-Octenoyl-CoA + FADH2 => Octanoyl-CoA + FAD  (cytosol)
   Genes: psyt:DSAG12_01122

8. Decanoyl-CoA:(acceptor) 2,3-oxidoreductase, EC 1.3.3.6, 1.3.99.-, 1.3.99.13
   (2E)-Decenoyl-CoA + FADH2 => Decanoyl-CoA + FAD  (cytosol)
   Genes: psyt:DSAG12_01122

Genes: pfu:PF0075, toc:Toce_0214, cdc:CD196_0353, cdc:CD196_2753, pdc:CDIF630_03291, cdc:CD196_0934, pdc:CDIF630_00919, cdc:CD196_2517, cdf:CD630_10590, cdc:CD196_2758, acac:EYQ97_00785, cdc:CD196_0931, psyt:DSAG12_01122, ctc:CTC_01387, nth:Nther_1881, fnu:FN1424, cdc:CD196_2070

Subsystem: Fatty Acid Degradation